Cysteine and methionine metabolism in Serratia marcescens FGI94
Subsystem of Path2Models BMID000000142435, a genome-scale metabolic model of Serratia marcescens FGI94. It holds 35 reactions and 36 genes.
The model assigns no subsystems; reactions are grouped by the KEGG pathway of their KEGG reaction, so a group may be only a fragment of its pathway. Arrows are two-way because the pipeline did not curate directions.

1. L-serine hydro-lyase (adding homocysteine; L-cystathionine-forming) (MNXR1363_i), EC 4.2.1.22
   H2O + L-cystathionine dizwitterion ⇌ homocysteine zwitterion + L-serine  (intracellular)
   Genes: D781_1541

2. 5-Methyltetrahydrofolate:L-homocysteine S-methyltransferase (MNXR3495_i), EC 2.1.1.13, 2.1.1.14
   L-methionine zwitterion + (6S)-5,6,7,8-tetrahydrofolate ⇌ homocysteine zwitterion + 5-methyltetrahydrofolate(2-)  (intracellular)
   Genes: D781_4212 or D781_0208 or D781_0967 or D781_1398 or D781_3249

3. L-cystathionine L-homocysteine-lyase (deaminating; pyruvate-forming) (MNXR1361_i), EC 4.4.1.8
   H2O + L-cystathionine dizwitterion ⇌ homocysteine zwitterion + NH4(+) + pyruvate  (intracellular)
   Genes: D781_0060 or D781_2376 or D781_2534 or D781_3975

4. 5-Methyltetrahydropteroyltri-L-glutamate:L-homocysteine S-methyltransferase (MNXR7613_i), EC 2.1.1.14
   homocysteine zwitterion + 5-methyltetrahydropteroyltri-L-glutamate(4-) ⇌ tetrahydropteroyltri-L-glutamate(4-) + L-methionine zwitterion  (intracellular)
   Genes: D781_0208 or D781_0967 or D781_1398 or D781_3249 or D781_4212

5. R07396 (MNXR32571_i), EC 2.6.1.2, 2.6.1.42, 2.6.1.5, 2.6.1.57, 2.6.1.6, 2.6.1.73
   4-methylthio-2-oxobutanoate + L-glutamate ⇌ 2-oxoglutarate + L-methionine zwitterion  (intracellular)
   Genes: D781_4179

6. ATP:L-methionine S-adenosyltransferase (MNXR3487_i), EC 2.5.1.6
   H2O + ATP + L-methionine zwitterion ⇌ diphosphate(3-) + S-adenosyl-L-methionine + phosphate  (intracellular)
   Genes: D781_3695

7. S-adenosyl-L-methionine carboxy-lyase [(5-deoxy-5-adenosyl)(3-aminopropyl)methylsulfonium-forming] (MNXR484_i), EC 4.1.1.50
   H(+) + S-adenosyl-L-methionine ⇌ CO(2) + S-adenosylmethioninaminium  (intracellular)
   Genes: D781_3729

8. S-adenosylmethioninamine:putrescine 3-aminopropyltransferase (MNXR4892_i), EC 2.5.1.16
   H(+) + spermidine(3+) + 5'-S-methyl-5'-thioadenosine ⇌ putrescine + S-adenosylmethioninaminium  (intracellular)
   Genes: D781_3728

9. S-adenosylmethioninamine:spermidine 3-aminopropyltransferase (MNXR4895_i), EC 2.5.1.16, 2.5.1.22
   H(+) + 5'-S-methyl-5'-thioadenosine + spermine(4+) ⇌ spermidine(3+) + S-adenosylmethioninaminium  (intracellular)
   Genes: D781_3728

10. S-Adenosyl-L-methionine:L-homocysteine S-methyltransferase (MNXR2929_i), EC 2.1.1.-, 2.1.1.10
   H(+) + S-adenosyl-L-homocysteine + L-methionine zwitterion ⇌ homocysteine zwitterion + S-adenosyl-L-methionine  (intracellular)
   Genes: D781_3249 or D781_0208 or D781_0967 or D781_1398 or D781_4212

11. S-(5-deoxy-D-ribos-5-yl)-L-homocysteine homocysteine-lyase [(4S)-4,5-dihydroxypentan-2,3-dione-forming] (MNXR4623_i), EC 4.4.1.21
   homocysteine zwitterion + (S)-4,5-dihydroxypentane-2,3-dione ⇌ S-(5-deoxy-D-ribos-5-yl)-L-homocysteine zwitterion  (intracellular)
   Genes: D781_0805

12. S-Adenosyl-L-homocysteine homocysteinylribohydrolase (MNXR579_i), EC 3.2.2.9
   adenine + S-(5-deoxy-D-ribos-5-yl)-L-homocysteine zwitterion ⇌ S-adenosyl-L-homocysteine + H2O  (intracellular)
   Genes: D781_0740

13. Trimethylaminoacetate:L-homosysteine S-methyltransferase (MNXR949_i), EC 2.1.1.5
   homocysteine zwitterion + betaine ⇌ N,N-dimethylglycine zwitterion + L-methionine zwitterion  (intracellular)
   Genes: D781_0208 or D781_0967 or D781_1398 or D781_3249 or D781_4212

14. L-methionine methanethiol-lyase (deaminating;2-oxobutanoate-forming) (MNXR3491_i), EC 4.4.1.11
   H2O + L-methionine zwitterion ⇌ NH4(+) + 2-oxobutanoate + methanethiol  (intracellular)
   Genes: D781_0759

15. L-Cystine L-Cysteine-lyase (deaminating) (MNXR1351_i), EC 4.4.1.1, 4.4.1.8
   H2O + L-cystine zwitterion ⇌ NH4(+) + pyruvate + 3-disulfanyl-L-alanine zwitterion  (intracellular)
   Genes: D781_0060 or D781_2376 or D781_2534 or D781_3975

16. D-cysteine sulfide-lyase (deaminating; pyruvate-forming) (MNXR33930_i), EC 4.4.1.15
   H2O + D-cysteine zwitterion ⇌ H(+) + NH4(+) + pyruvate + hydrogen sulfide  (intracellular)
   Genes: D781_2708

17. O3-acetyl-L-serine:hydrogen-sulfide 2-amino-2-carboxyethyltransferase (MNXR30965_i), EC 2.5.1.47, 2.5.1.49, 2.5.1.65, 4.2.99.8
   acetate + L-cysteine zwitterion ⇌ O-acetyl-L-serine zwitterion + hydrogen sulfide  (intracellular)
   Genes: D781_0294 or D781_3228 or D781_3234

18. acetyl-CoA:L-serine O-acetyltransferase (MNXR4808_i), EC 2.3.1.30
   CoA + O-acetyl-L-serine zwitterion ⇌ acetyl-CoA(4-) + L-serine  (intracellular)
   Genes: D781_4480

19. L-Serine hydro-lyase (MNXR4815_i), EC 4.3.1.17
   2-aminoacrylic acid + H2O ⇌ L-serine  (intracellular)
   Genes: D781_1543 or D781_2628 or D781_3038

20. O3-Acetyl-L-serine acetate-lyase (adding hydrogen sulfide) (MNXR1354_i), EC 2.5.1.47, 2.5.1.48
   H(+) + S-sulfo-L-cysteine + acetate ⇌ trioxidosulfanidosulfate(1-) + O-acetyl-L-serine zwitterion  (intracellular)
   Genes: D781_3234

21. 3-Mercaptopyruvate:cyanide sulfurtransferase (MNXR5885_i), EC 2.8.1.2
   pyruvate + trioxidosulfanidosulfate(1-) ⇌ 3-mercaptopyruvate + HSO(3)(-)  (intracellular)
   Genes: D781_1335

22. L-Cysteine hydrogen-sulfide-lyase (deaminating; pyruvate-forming) (MNXR32753_i), EC 4.1.99.1, 4.4.1.1, 4.4.1.8
   H2O + L-cysteine zwitterion ⇌ H(+) + NH4(+) + pyruvate + hydrogen sulfide  (intracellular)
   Genes: D781_0060 or D781_2376 or D781_2534 or D781_3975

23. L-Methionine:oxygen oxidoreductase (deaminating) (MNXR10201_i), EC 1.4.3.2
   H2O + dioxygen + L-methionine zwitterion ⇌ NH4(+) + hydrogen peroxide + 4-methylthio-2-oxobutanoate  (intracellular)
   Genes: D781_4179

24. 1,2-dihydroxy-5-(methylthio)pent-1-en-3-one:oxygen oxidoreductase (formate-forming) (MNXR57228_i), EC 1.13.11.54
   H(+) + 4-methylthio-2-oxobutanoate + formate ⇌ dioxygen + 1,2-dihydroxy-3-keto-5-methylthiopentene  (intracellular)
   Genes: D781_0894

25. 1,2-dihydroxy-5-(methylthio)pent-1-en-3-one:oxygen oxidoreductase (formate- and CO-forming) (MNXR60401_i), EC 1.13.11.53
   H(+) + dioxygen + 1,2-dihydroxy-3-keto-5-methylthiopentene ⇌ H(+) + 3-(methylthio)propionate + carbon monoxide(1+) + formate  (intracellular)
   Genes: D781_0894

26. 2-hydroxy-5-(methylthio)-3-oxopent-1-enyl phosphate phosphohydrolase (MNXR57244_i), EC 3.1.3.77, 3.1.3.87
   H2O + 5-(methylsulfanyl)-2,3-dioxopentyl phosphate(2-) ⇌ H(+) + 1,2-dihydroxy-3-keto-5-methylthiopentene + phosphate  (intracellular)
   Genes: D781_0893

27. ATP:L-aspartate 4-phosphotransferase (MNXR861_i), EC 2.7.2.4
   ATP + L-aspartate(1-) ⇌ 4-phosphonato-L-aspartic acid(2-) + ADP  (intracellular)
   Genes: D781_0633 or D781_4208 or D781_4453

28. L-Aspartate-4-semialdehyde:NADP+ oxidoreductase (phosphorylating) (MNXR832_i), EC 1.2.1.11
   H(+) + 4-phosphonato-L-aspartic acid(2-) + NADPH ⇌ L-aspartate 4-semialdehyde + NADP(+) + phosphate  (intracellular)
   Genes: D781_4361

29. L-Homoserine:NAD+ oxidoreductase (MNXR3044_i), EC 1.1.1.3
   H(+) + NADH(2-) + L-aspartate 4-semialdehyde ⇌ L-homoserine zwitterion + NAD(+)  (intracellular)
   Genes: D781_0633 or D781_4453

30. L-homoserine:NADP+ oxidoreductase (MNXR3045_i), EC 1.1.1.3
   H(+) + L-aspartate 4-semialdehyde + NADPH ⇌ L-homoserine zwitterion + NADP(+)  (intracellular)
   Genes: D781_0633 or D781_4453

31. Succinyl-CoA:L-homoserine O-succinyltransferase (MNXR3051_i), EC 2.3.1.46
   CoA + O-succinyl-L-homoserinate(1-) ⇌ L-homoserine zwitterion + succinyl-CoA(5-)  (intracellular)
   Genes: D781_4221

32. S-methyl-5-thio-D-ribulose-1-phosphate hydro-lyase (MNXR3469_i), EC 4.2.1.109
   H2O + 5-(methylsulfanyl)-2,3-dioxopentyl phosphate(2-) ⇌ S-methyl-5-thio-D-ribulose 1-phosphate(2-)  (intracellular)
   Genes: D781_0892

33. 5-Methylthio-5-deoxy-D-ribose-1-phosphate ketol-isomerase (MNXR3650_i), EC 5.3.1.23
   S-methyl-5-thio-alpha-D-ribose 1-phosphate(2-) ⇌ S-methyl-5-thio-D-ribulose 1-phosphate(2-)  (intracellular)
   Genes: D781_0895

34. ATP:S5-methyl-5-thio-D-ribose 1-phosphotransferase (MNXR55736_i), EC 2.7.1.100
   H(+) + S-methyl-5-thio-alpha-D-ribose 1-phosphate(2-) + ADP ⇌ ATP + 5-S-methyl-5-thio-alpha-D-ribofuranose  (intracellular)
   Genes: D781_0896

35. Methylthioadenosine methylthioribohydrolase (MNXR55735_i), EC 3.2.2.16, 3.2.2.9
   adenine + 5-S-methyl-5-thio-alpha-D-ribofuranose ⇌ 5'-S-methyl-5'-thioadenosine + H2O  (intracellular)
   Genes: D781_0740